Cardiolipin Biosynthesis CL(a-13:0/a-17:0/i-19:0/i-19:0)[rac] (SMP0546223)

Organism: Bos taurus
Category: Metabolite Pathway / Metabolic
Propagated by homology from SMP0366482

Summary
Cardiolipin (CL) is an important component of the inner mitochondrial membrane where it constitutes about 20% of the total lipid composition. It is essential for the optimal function of numerous enzymes that are involved in mitochondrial energy metabolism (Wikipedia). Cardiolipin biosynthesis occurs mainly in the mitochondria, but there also exists an alternative synthesis route for CDP-diacylglycerol that takes place in the endoplasmic reticulum. This second route may supplement this pathway. All membrane-localized enzymes are coloured dark green in the image. First, dihydroxyacetone phosphate (or glycerone phosphate) from glycolysis is used by the cytosolic enzyme glycerol-3-phosphate dehydrogenase [NAD(+)] to synthesize sn-glycerol 3-phosphate. Second, the mitochondrial outer membrane enzyme glycerol-3-phosphate acyltransferase esterifies an acyl-group to the sn-1 position of sn-glycerol 3-phosphate to form 1-acyl-sn-glycerol 3-phosphate (lysophosphatidic acid or LPA). Third, the enzyme 1-acyl-sn-glycerol-3-phosphate acyltransferase converts LPA into phosphatidic acid (PA or 1,2-diacyl-sn-glycerol 3-phosphate) by esterifying an acyl-group to the sn-2 position of the glycerol backbone. PA is then transferred to the inner mitochondrial membrane to continue cardiolipin synthesis. Fourth, magnesium-dependent phosphatidate cytidylyltransferase catalyzes the conversion of PA into CDP-diacylglycerol. Fifth, CDP-diacylglycerol--glycerol-3-phosphate 3-phosphatidyltransferase synthesizes phosphatidylglycerophosphate (PGP). Sixth, phosphatidylglycerophosphatase and protein-tyrosine phosphatase dephosphorylates PGP to form phosphatidylglycerol (PG). Last, cardiolipin synthase catalyzes the synthesis of cardiolipin by transferring a phosphatidyl group from a second CDP-diacylglycerol to PG. It requires a divalent metal cation cofactor.

Reactions among these elements
1. Dihydroxyacetone phosphate + NADH => Glycerol 3-phosphate + NAD; catalyst: Glycerol-3-phosphate dehydrogenase [NAD(+)], cytoplasmic (GPD1)
2. Anteisotridecanoyl-CoA + Glycerol 3-phosphate => Coenzyme A + LysoPA(a-13:0/0:0); catalyst: Glycerol-3-phosphate acyltransferase
3. LysoPA(a-13:0/0:0) + Anteisoheptadecanoyl-CoA => PA(a-13:0/a-17:0) + Coenzyme A; catalyst: 1-Acyl-sn-glycerol-3-phosphate acyltransferase epsilon
4. Cytidine triphosphate + PA(a-13:0/a-17:0) => Pyrophosphate + CDP-DG(a-13:0/a-17:0); catalyst: Phosphatidate cytidylyltransferase 2
5. CDP-DG(a-13:0/a-17:0) + Glycerol 3-phosphate => PGP(a-13:0/a-17:0) + Cytidine monophosphate; catalyst: CDP-diacylglycerol--glycerol-3-phosphate 3-phosphatidyltransferase, mitochondrial

Proteins
Glycerol-3-phosphate dehydrogenase [NAD(+)], cytoplasmic (GPD1, Q5EA88); Glycerol-3-phosphate dehydrogenase [NAD(+)], cytoplasmic (GPD1, Q2HJE6); Phosphatidate cytidylyltransferase 2 (CDS2, A0JNC1); CDP-diacylglycerol--glycerol-3-phosphate 3-phosphatidyltransferase, mitochondrial (PGS1, Q2KJ28); Glycerol-3-phosphate acyltransferase; 1-Acyl-sn-glycerol-3-phosphate acyltransferase epsilon; Phosphatidylglycerophosphatase and protein-tyrosine phosphatase 1; Cardiolipin synthase

Genes in the diagram
GPAM, AGPAT4, PTPMT1, CRLS1

Metabolites
Anteisoheptadecanoyl-CoA; Anteisotridecanoyl-CoA; CDP-DG(a-13:0/a-17:0); CDP-DG(i-19:0/i-19:0); Coenzyme A; Cytidine monophosphate; Cytidine triphosphate; Dihydroxyacetone phosphate; Glycerol 3-phosphate; Hydrogen Ion; LysoPA(a-13:0/0:0); NAD; NADH; PA(a-13:0/a-17:0); PG(16:0/16:0); PGP(a-13:0/a-17:0); Phosphate; Pyrophosphate; Water

References
PMID 16305752, PMID 16276094, PMID 19393038